# Cardiolipin Biosynthesis CL(20:2(11Z,14Z)/18:1(9Z)/20:2(11Z,14Z)/16:1(9Z)) (SMP0699006)

Organism: Rattus norvegicus
Category: Metabolite Pathway / Metabolic
Propagated by homology from SMP0240595

## Description
Cardiolipin (CL) is an important component of the inner mitochondrial membrane where it constitutes about 20% of the total lipid composition. It is essential for the optimal function of numerous enzymes that are involved in mitochondrial energy metabolism (Wikipedia). Cardiolipin biosynthesis occurs mainly in the mitochondria, but there also exists an alternative synthesis route for CDP-diacylglycerol that takes place in the endoplasmic reticulum. This second route may supplement this pathway. All membrane-localized enzymes are coloured dark green in the image. First, dihydroxyacetone phosphate (or glycerone phosphate) from glycolysis is used by the cytosolic enzyme glycerol-3-phosphate dehydrogenase [NAD(+)] to synthesize sn-glycerol 3-phosphate. Second, the mitochondrial outer membrane enzyme glycerol-3-phosphate acyltransferase esterifies an acyl-group to the sn-1 position of sn-glycerol 3-phosphate to form 1-acyl-sn-glycerol 3-phosphate (lysophosphatidic acid or LPA). Third, the enzyme 1-acyl-sn-glycerol-3-phosphate acyltransferase converts LPA into phosphatidic acid (PA or 1,2-diacyl-sn-glycerol 3-phosphate) by esterifying an acyl-group to the sn-2 position of the glycerol backbone. PA is then transferred to the inner mitochondrial membrane to continue cardiolipin synthesis. Fourth, magnesium-dependent phosphatidate cytidylyltransferase catalyzes the conversion of PA into CDP-diacylglycerol. Fifth, CDP-diacylglycerol--glycerol-3-phosphate 3-phosphatidyltransferase synthesizes phosphatidylglycerophosphate (PGP). Sixth, phosphatidylglycerophosphatase and protein-tyrosine phosphatase dephosphorylates PGP to form phosphatidylglycerol (PG). Last, cardiolipin synthase catalyzes the synthesis of cardiolipin by transferring a phosphatidyl group from a second CDP-diacylglycerol to PG. It requires a divalent metal cation cofactor.

## References
PMID 15057822, PMID 22673903, PMID 15489334, PMID 15632090